A KEGG organism pathway
Organism: Cyanobacterium endosymbiont of Epithemia turgida (Prokaryotes > Bacteria > Cyanobacteriota > unclassified Cyanobacteria)
Genes are placed on KEGG's reference pathway by orthology. The organism may not use every step.

[Reaction sequence 1]
1. L-Glutamate => L-Glutamyl 5-phosphate. ATP + L-Glutamate <=> ADP + L-Glutamyl 5-phosphate (R00239, EC 2.7.2.11). Catalysed by glutamate 5-kinase: proB (ETSB_1079).
2. L-Glutamyl 5-phosphate => L-Glutamate 5-semialdehyde. L-Glutamate 5-semialdehyde + Orthophosphate + NADP+ <=> L-Glutamyl 5-phosphate + NADPH + H+ (R03313, EC 1.2.1.41). Catalysed by glutamate-5-semialdehyde dehydrogenase: proA1 (ETSB_0282), proA2 (ETSB_1549).
3. L-Glutamate 5-semialdehyde <=> (S)-1-Pyrroline-5-carboxylate. L-Glutamate 5-semialdehyde <=> (S)-1-Pyrroline-5-carboxylate + H2O (R03314). Non-enzymatic.
4. (S)-1-Pyrroline-5-carboxylate <=> L-Proline. L-Proline + NADP+ <=> (S)-1-Pyrroline-5-carboxylate + NADPH + H+ (R01251, EC 1.5.1.2). Catalysed by pyrroline-5-carboxylate reductase: proC (ETSB_1042).

[Reaction sequence 2 (genes listed for only part of it)]
1. L-Arginine => Agmatine. L-Arginine <=> Agmatine + CO2 (R00566, EC 4.1.1.19). Catalysed by arginine decarboxylase: ETSB_1522.
2. Agmatine => Putrescine. Reaction R01157. No gene is listed for this step.
3. New starting compound: S-Adenosyl-L-methionine => S-Adenosylmethioninamine. S-Adenosyl-L-methionine + H+ <=> S-Adenosylmethioninamine + CO2 (R00178, EC 4.1.1.50). Catalysed by S-adenosylmethionine decarboxylase: ETSB_0297.
4. S-Adenosylmethioninamine + Putrescine => Spermidine. S-Adenosylmethioninamine + Putrescine <=> 5'-Methylthioadenosine + Spermidine (R01920, EC 2.5.1.16). Catalysed by spermidine synthase: ETSB_0283, ETSB_1874.

[Further reactions]
* (S)-1-Pyrroline-5-carboxylate <=> L-Proline. L-Proline + NAD+ <=> (S)-1-Pyrroline-5-carboxylate + NADH + H+ (R01248, EC 1.5.1.2). Catalysed by pyrroline-5-carboxylate reductase: proC.
* 4-Guanidinobutanamide => 4-Guanidinobutanoate. 4-Guanidinobutanamide + H2O <=> 4-Guanidinobutanoate + Ammonia (R03180, EC 3.5.1.4). Catalysed by amidase: ETSB_0202.
* N-Carbamoylputrescine => Putrescine. N-Carbamoylputrescine + H2O <=> Putrescine + CO2 + Ammonia (R01152, EC 3.5.1.53). Catalysed by N-carbamoylputrescine amidase: ETSB_0825.
* Creatinine <=> Creatine. Creatinine + H2O <=> Creatine (R01884, EC 3.5.2.10). Catalysed by creatinine amidohydrolase: ETSB_1832.
* L-1-Pyrroline-3-hydroxy-5-carboxylate => Hydroxyproline. Hydroxyproline + NAD+ <=> L-1-Pyrroline-3-hydroxy-5-carboxylate + NADH + H+ (R03291, EC 1.5.1.2). Catalysed by pyrroline-5-carboxylate reductase: proC.
* L-1-Pyrroline-3-hydroxy-5-carboxylate => Hydroxyproline. Hydroxyproline + NADP+ <=> L-1-Pyrroline-3-hydroxy-5-carboxylate + NADPH + H+ (R03293, EC 1.5.1.2). Catalysed by pyrroline-5-carboxylate reductase: proC.
* L-erythro-4-Hydroxyglutamate => (4R)-4-Hydroxy-2-oxoglutarate. L-erythro-4-Hydroxyglutamate + 2-Oxoglutarate <=> (4R)-4-Hydroxy-2-oxoglutarate + L-Glutamate (R05052, EC 2.6.1.1). Catalysed by aspartate aminotransferase: aspC (ETSB_0767).

Name of this pathway: Arginine and proline metabolism - Cyanobacterium endosymbiont of Epithemia turgida
KEGG pathway ceo00330
Class: Metabolism > Amino acid metabolism

[Modules complete in this genome]
* Proline biosynthesis, glutamate => proline (M00015)
